Pathway: Metabolic pathways - Pseudomonas veronii (part 4 of 10)
KEGG pathway pvr01100
Organism: Pseudomonas veronii (Prokaryotes > Bacteria > other Gammaproteobacteria > Pseudomonas)
The steps and any description are KEGG's general ones. This genome's genes are matched to them by orthology.

[Coenzyme A biosynthesis, pantothenate => CoA (module M00120, complete in this genome)]
2. D-4'-Phosphopantothenate <=> (R)-4'-Phosphopantothenoyl-L-cysteine. CTP + D-4'-Phosphopantothenate + L-Cysteine <=> CMP + Diphosphate + (R)-4'-Phosphopantothenoyl-L-cysteine (R04231, EC 6.3.2.5). Catalysed by phosphopantothenoylcysteine decarboxylase / phosphopantothenate---cysteine ligase: PverR02_30590.
3. (R)-4'-Phosphopantothenoyl-L-cysteine <=> Pantetheine 4'-phosphate. (R)-4'-Phosphopantothenoyl-L-cysteine <=> Pantetheine 4'-phosphate + CO2 (R03269, EC 4.1.1.36). Catalysed by phosphopantothenoylcysteine decarboxylase / phosphopantothenate---cysteine ligase: PverR02_30590.
4. Pantetheine 4'-phosphate <=> Dephospho-CoA. ATP + Pantetheine 4'-phosphate <=> Diphosphate + Dephospho-CoA (R03035, EC 2.7.7.3). Catalysed by pantetheine-phosphate adenylyltransferase: PverR02_29675.
5. Dephospho-CoA <=> CoA. ATP + Dephospho-CoA <=> ADP + CoA (R00130, EC 2.7.1.24). Catalysed by dephospho-CoA kinase: PverR02_04245.

[Biotin biosynthesis, pimeloyl-ACP/CoA => biotin (module M00123, complete in this genome)]
1. Pimeloyl-[acyl-carrier protein] <=> 8-Amino-7-oxononanoate. Pimeloyl-[acyl-carrier protein] + L-Alanine <=> 8-Amino-7-oxononanoate + Acyl-carrier protein + CO2 (R10124, EC 2.3.1.47). Catalysed by 8-amino-7-oxononanoate synthase: PverR02_14790, PverR02_27975, PverR02_28840.
2. New starting compound: Pimeloyl-CoA <=> 8-Amino-7-oxononanoate. Pimeloyl-CoA + L-Alanine <=> 8-Amino-7-oxononanoate + CoA + CO2 (R03210, EC 2.3.1.47). Catalysed by 8-amino-7-oxononanoate synthase: PverR02_14790, PverR02_27975, PverR02_28840.
3. 8-Amino-7-oxononanoate <=> 7,8-Diaminononanoate. S-Adenosyl-L-methionine + 8-Amino-7-oxononanoate <=> S-Adenosyl-4-methylthio-2-oxobutanoate + 7,8-Diaminononanoate (R03231, EC 2.6.1.62). Catalysed by adenosylmethionine---8-amino-7-oxononanoate aminotransferase: PverR02_29360.
4. 7,8-Diaminononanoate <=> Dethiobiotin. ATP + 7,8-Diaminononanoate + CO2 <=> ADP + Orthophosphate + Dethiobiotin (R03182, EC 6.3.3.3). Catalysed by dethiobiotin synthetase: PverR02_28825.
5. Dethiobiotin <=> Biotin. Dethiobiotin + Sulfur donor + 2 S-Adenosyl-L-methionine + 2 e- + 2 H+ <=> Biotin + 2 L-Methionine + 2 5'-Deoxyadenosine (R01078, EC 2.8.1.6). Catalysed by biotin synthase: PverR02_28845.

[Denitrification, nitrate => nitrogen (module M00529, complete in this genome)]
1. Nitrate <=> Nitrite. Nitrite + Acceptor + H2O <=> Nitrate + Reduced acceptor (R00798, EC 1.7.99.-). Catalysed by nitrate reductase / nitrite oxidoreductase, alpha subunit: PverR02_18465; nitrate reductase / nitrite oxidoreductase, beta subunit: PverR02_18460; nitrate reductase gamma subunit: PverR02_18450.
2. Nitrite <=> Nitric oxide. Nitric oxide + H2O + Ferricytochrome c <=> Nitrite + Ferrocytochrome c + H+ (R00783, EC 1.7.2.1). Catalysed by nitrite reductase (NO-forming) / hydroxylamine reductase: PverR02_18610. Alternatively: Nitric oxide + H2O + Oxidized azurin <=> Nitrite + Reduced azurin + H+ (R00785, EC 1.7.2.1). Catalysed by nitrite reductase (NO-forming) / hydroxylamine reductase: PverR02_18610.
3. Nitric oxide <=> Nitrous oxide. 2 Nitric oxide + 2 Ferrocytochrome c + 2 H+ <=> Nitrous oxide + 2 Ferricytochrome c + H2O (R00294, EC 1.7.2.5). Catalysed by nitric oxide reductase subunit C: PverR02_18560; nitric oxide reductase subunit B: PverR02_18555.
4. Nitrous oxide <=> Nitrogen. Nitrogen + 2 Ferricytochrome c + H2O <=> Nitrous oxide + 2 Ferrocytochrome c + 2 H+ (R02804, EC 1.7.2.4). Catalysed by nitrous-oxide reductase: PverR02_18520.

[Galactonate degradation, De Ley-Doudoroff pathway, galactonate => glycerate-3P (module M00552, complete in this genome)]
1. D-Galactonate <=> 2-Dehydro-3-deoxy-D-galactonate. D-Galactonate <=> 2-Dehydro-3-deoxy-D-galactonate + H2O (R03033, EC 4.2.1.6). Catalysed by galactonate dehydratase: PverR02_00195.
2. 2-Dehydro-3-deoxy-D-galactonate <=> 2-Dehydro-3-deoxy-6-phospho-D-galactonate. ATP + 2-Dehydro-3-deoxy-D-galactonate <=> ADP + 2-Dehydro-3-deoxy-6-phospho-D-galactonate (R03387, EC 2.7.1.58). Catalysed by 2-dehydro-3-deoxygalactonokinase: PverR02_00185.
3. 2-Dehydro-3-deoxy-6-phospho-D-galactonate <=> D-Glyceraldehyde 3-phosphate. 2-Dehydro-3-deoxy-6-phospho-D-galactonate <=> Pyruvate + D-Glyceraldehyde 3-phosphate (R01064, EC 4.1.2.21). Catalysed by 2-dehydro-3-deoxyphosphogalactonate aldolase: PverR02_00190.
4. D-Glyceraldehyde 3-phosphate <=> 3-Phospho-D-glyceroyl phosphate. Reaction R01061 (PverR02_07980, PverR02_25165), as in step 5 of module M00003.
5. 3-Phospho-D-glyceroyl phosphate <=> 3-Phospho-D-glycerate. Reaction R01512 (PverR02_29255), as in step 4 of module M00003.

[Arginine succinyltransferase pathway, arginine => glutamate (module M00879, complete in this genome)]
1. L-Arginine <=> N2-Succinyl-L-arginine. Succinyl-CoA + L-Arginine <=> CoA + N2-Succinyl-L-arginine (R00832, EC 2.3.1.109). Catalysed by arginine N-succinyltransferase: PverR02_24220, PverR02_24225.
2. N2-Succinyl-L-arginine <=> N2-Succinyl-L-ornithine. N2-Succinyl-L-arginine + 2 H2O <=> N2-Succinyl-L-ornithine + CO2 + 2 Ammonia (R04189, EC 3.5.3.23). Catalysed by succinylarginine dihydrolase: PverR02_24210.
3. N2-Succinyl-L-ornithine <=> N-Succinyl-L-glutamate 5-semialdehyde. N2-Succinyl-L-ornithine + 2-Oxoglutarate <=> N-Succinyl-L-glutamate 5-semialdehyde + L-Glutamate (R04217, EC 2.6.1.81). Catalysed by succinylornithine aminotransferase: PverR02_24230.
4. N-Succinyl-L-glutamate 5-semialdehyde <=> N-Succinyl-L-glutamate. N-Succinyl-L-glutamate 5-semialdehyde + NAD+ + H2O <=> N-Succinyl-L-glutamate + NADH + H+ (R05049, EC 1.2.1.71). Catalysed by succinylglutamic semialdehyde dehydrogenase: PverR02_24215.
5. N-Succinyl-L-glutamate <=> L-Glutamate. N-Succinyl-L-glutamate + H2O <=> L-Glutamate + Succinate (R00411, EC 3.5.1.96). Catalysed by succinylglutamate desuccinylase: PverR02_24200.

[Molybdenum cofactor biosynthesis, GTP => molybdenum cofactor (module M00880, complete in this genome)]
1. GTP <=> (8S)-3',8-Cyclo-7,8-dihydroguanosine 5'-triphosphate. GTP + S-Adenosyl-L-methionine + Reduced acceptor <=> (8S)-3',8-Cyclo-7,8-dihydroguanosine 5'-triphosphate + 5'-Deoxyadenosine + L-Methionine + Acceptor (R09394, EC 4.1.99.22). Catalysed by GTP 3',8-cyclase: PverR02_01010, PverR02_18440, PverR02_23850.
2. (8S)-3',8-Cyclo-7,8-dihydroguanosine 5'-triphosphate <=> Precursor Z. (8S)-3',8-Cyclo-7,8-dihydroguanosine 5'-triphosphate + H2O <=> Precursor Z + Diphosphate (R11372, EC 4.6.1.17). Catalysed by cyclic pyranopterin monophosphate synthase: PverR02_05250.
3. Precursor Z <=> Molybdopterin. Precursor Z + 2 Thiocarboxy-[sulfur-carrier protein] <=> Molybdopterin + 2 Sulfur-carrier protein (R09395, EC 2.8.1.12). Catalysed by molybdopterin synthase catalytic subunit: PverR02_05260.
4. Molybdopterin <=> Adenylated molybdopterin. ATP + Molybdopterin <=> Diphosphate + Adenylated molybdopterin (R09726, EC 2.7.7.75). Catalysed by molybdopterin adenylyltransferase: PverR02_09050, PverR02_18135.
5. Adenylated molybdopterin <=> Molybdoenzyme molybdenum cofactor. Adenylated molybdopterin + Molybdate <=> Molybdoenzyme molybdenum cofactor + AMP + H2O (R09735, EC 2.10.1.1). Catalysed by molybdopterin molybdotransferase: PverR02_09055, PverR02_18130.

[Methionine degradation (module M00035, complete in this genome)]
1. L-Methionine <=> S-Adenosyl-L-methionine. Orthophosphate + Diphosphate + S-Adenosyl-L-methionine <=> ATP + L-Methionine + H2O (R00177, EC 2.5.1.6). Catalysed by S-adenosylmethionine synthetase: PverR02_29275.
2. S-Adenosyl-L-methionine <=> S-Adenosyl-L-homocysteine. S-Adenosyl-L-methionine + DNA cytosine <=> S-Adenosyl-L-homocysteine + 5-Methylcytosine in DNA (R04858, EC 2.1.1.37). Catalysed by DNA (cytosine-5)-methyltransferase 1: PverR02_05440, PverR02_21265.
3. S-Adenosyl-L-homocysteine <=> L-Homocysteine. S-Adenosyl-L-homocysteine + H2O <=> Adenosine + L-Homocysteine (R00192, EC 3.13.2.1). Catalysed by adenosylhomocysteinase: PverR02_29325.
4. L-Serine + L-Homocysteine <=> L-Cystathionine. L-Serine + L-Homocysteine <=> L-Cystathionine + H2O (R01290, EC 4.2.1.22). Catalysed by cystathionine beta-synthase: PverR02_17035.

[Adenine ribonucleotide biosynthesis, IMP => ADP,ATP (module M00049, complete in this genome)]
1. IMP <=> N6-(1,2-Dicarboxyethyl)-AMP. GTP + IMP + L-Aspartate <=> GDP + Orthophosphate + N6-(1,2-Dicarboxyethyl)-AMP (R01135, EC 6.3.4.4). Catalysed by adenylosuccinate synthase: PverR02_02655.
2. N6-(1,2-Dicarboxyethyl)-AMP <=> AMP. N6-(1,2-Dicarboxyethyl)-AMP <=> Fumarate + AMP (R01083, EC 4.3.2.2). Catalysed by adenylosuccinate lyase: PverR02_19405.
3. AMP <=> ADP. ATP + AMP <=> 2 ADP (R00127, EC 2.7.4.3). Catalysed by adenylate kinase: PverR02_06415.
4. ADP <=> ATP. ATP + NDP <=> ADP + Nucleoside triphosphate (R00331, EC 2.7.4.6). Catalysed by nucleoside-diphosphate kinase: PverR02_25630.

[CMP-KDO biosynthesis, ribulose-5P => CMP-KDO (module M00063, complete in this genome)]
1. D-Ribulose 5-phosphate <=> D-Arabinose 5-phosphate. D-Arabinose 5-phosphate <=> D-Ribulose 5-phosphate (R01530, EC 5.3.1.13). Catalysed by arabinose-5-phosphate isomerase: PverR02_04750.
2. D-Arabinose 5-phosphate <=> 3-Deoxy-D-manno-octulosonate 8-phosphate. 3-Deoxy-D-manno-octulosonate 8-phosphate + Orthophosphate <=> Phosphoenolpyruvate + D-Arabinose 5-phosphate + H2O (R03254, EC 2.5.1.55). Catalysed by 2-dehydro-3-deoxyphosphooctonate aldolase (KDO 8-P synthase): PverR02_06675.
3. 3-Deoxy-D-manno-octulosonate 8-phosphate <=> 3-Deoxy-D-manno-octulosonate. 3-Deoxy-D-manno-octulosonate 8-phosphate + H2O <=> 3-Deoxy-D-manno-octulosonate + Orthophosphate (R03350, EC 3.1.3.45). Catalysed by 3-deoxy-D-manno-octulosonate 8-phosphate phosphatase (KDO 8-P phosphatase): PverR02_04745.
4. 3-Deoxy-D-manno-octulosonate <=> CMP-3-deoxy-D-manno-octulosonate. CTP + 3-Deoxy-D-manno-octulosonate <=> Diphosphate + CMP-3-deoxy-D-manno-octulosonate (R03351, EC 2.7.7.38). Catalysed by 3-deoxy-manno-octulosonate cytidylyltransferase (CMP-KDO synthetase): PverR02_19175.

[Entner-Doudoroff pathway, glucose-6P => glyceraldehyde-3P + pyruvate (module M00008, complete in this genome)]
1. beta-D-Glucose 6-phosphate <=> D-Glucono-1,5-lactone 6-phosphate. Reaction R02736 (PverR02_13575, PverR02_24570), as in step 1 of module M00004.
2. D-Glucono-1,5-lactone 6-phosphate <=> 6-Phospho-D-gluconate. Reaction R02035 (PverR02_24565, PverR02_17400), as in step 2 of module M00004.
3. 6-Phospho-D-gluconate <=> 2-Dehydro-3-deoxy-6-phospho-D-gluconate. 6-Phospho-D-gluconate <=> 2-Dehydro-3-deoxy-6-phospho-D-gluconate + H2O (R02036, EC 4.2.1.12). Catalysed by phosphogluconate dehydratase: PverR02_25160.
4. 2-Dehydro-3-deoxy-6-phospho-D-gluconate <=> D-Glyceraldehyde 3-phosphate + Pyruvate (R05605, EC 4.1.2.14). Catalysed by 2-dehydro-3-deoxyphosphogluconate aldolase / (4S)-4-hydroxy-2-oxoglutarate aldolase: PverR02_24560.

[Assimilatory sulfate reduction, sulfate => H2S (module M00176, complete in this genome)]
1. Sulfate <=> Adenylyl sulfate. ATP + Sulfate <=> Diphosphate + Adenylyl sulfate (R00529, EC 2.7.7.4). Catalysed by bifunctional enzyme CysN/CysC: PverR02_04055; sulfate adenylyltransferase subunit 2: PverR02_04050.
2. Adenylyl sulfate <=> 3'-Phosphoadenylyl sulfate. ATP + Adenylyl sulfate <=> ADP + 3'-Phosphoadenylyl sulfate (R00509, EC 2.7.1.25). Catalysed by adenylylsulfate kinase: PverR02_00785; bifunctional enzyme CysN/CysC: PverR02_04055.
3. 3'-Phosphoadenylyl sulfate <=> Sulfite. Thioredoxin + 3'-Phosphoadenylyl sulfate <=> Thioredoxin disulfide + Sulfite + Adenosine 3',5'-bisphosphate (R02021, EC 1.8.4.8). Catalysed by phosphoadenosine phosphosulfate reductase: PverR02_23590.
4. Sulfite <=> Hydrogen sulfide. Hydrogen sulfide + 3 NADP+ + 3 H2O <=> Sulfite + 3 NADPH + 3 H+ (R00858, EC 1.8.1.2). Catalysed by sulfite reductase (NADPH) flavoprotein alpha-component: PverR02_04340, PverR02_17065, PverR02_20010; sulfite reductase (NADPH) hemoprotein beta-component: PverR02_16130, PverR02_18005.

[Glycine cleavage system (module M00621, complete in this genome)]
1. Glycine + Lipoylprotein <=> [Protein]-S8-aminomethyldihydrolipoyllysine + CO2 (R03425, EC 1.4.4.2). Catalysed by glycine cleavage system P protein (glycine dehydrogenase): PverR02_24810.
2. [Protein]-S8-aminomethyldihydrolipoyllysine + Tetrahydrofolate <=> Dihydrolipoylprotein + 5,10-Methylenetetrahydrofolate + Ammonia (R04125, EC 2.1.2.10). Catalysed by glycine cleavage system T protein (aminomethyltransferase): PverR02_12510, PverR02_12525, gcvT (PverR02_24820), PverR02_30070.
3. Dihydrolipoylprotein <=> Lipoylprotein. Dihydrolipoylprotein + NAD+ <=> Lipoylprotein + NADH + H+ (R03815, EC 1.8.1.4). Catalysed by dihydrolipoyl dehydrogenase: PverR02_09295, PverR02_14470, PverR02_20280, PverR02_27145.
4. From the substrate of step 2: Glycine + Tetrahydrofolate <=> Ammonia + 5,10-Methylenetetrahydrofolate. Glycine + Tetrahydrofolate + NAD+ <=> 5,10-Methylenetetrahydrofolate + Ammonia + CO2 + NADH + H+ (R01221, EC 1.4.1.27). Catalysed by glycine cleavage system P protein (glycine dehydrogenase): PverR02_24810; dihydrolipoyl dehydrogenase: PverR02_09295, PverR02_14470, PverR02_20280, PverR02_27145; glycine cleavage system T protein (aminomethyltransferase): PverR02_12510, PverR02_12525, gcvT, PverR02_30070; glycine cleavage system H protein: PverR02_24805, PverR02_30065.

[Catechol ortho-cleavage, catechol => 3-oxoadipate (module M00568, complete in this genome)]
1. Catechol <=> cis,cis-Muconate. Catechol + Oxygen <=> cis,cis-Muconate (R00817, EC 1.13.11.1). Catalysed by catechol 1,2-dioxygenase: PverR02_26455.
2. cis,cis-Muconate <=> (S)-5-Oxo-2,5-dihydrofuran-2-acetate (R06989, EC 5.5.1.1). Catalysed by muconate cycloisomerase: PverR02_26465.
3. (S)-5-Oxo-2,5-dihydrofuran-2-acetate <=> 2-Oxo-2,3-dihydrofuran-5-acetate (R06990, EC 5.3.3.4). Catalysed by muconolactone D-isomerase: PverR02_26460.
4. 2-Oxo-2,3-dihydrofuran-5-acetate <=> 3-Oxoadipate. 2-Oxo-2,3-dihydrofuran-5-acetate + H2O <=> 3-Oxoadipate (R02991, EC 3.1.1.24). Catalysed by 3-oxoadipate enol-lactonase: PverR02_07040, PverR02_23085.

[Leucine biosynthesis, 2-oxoisovalerate => 2-oxoisocaproate (module M00432, complete in this genome)]
1. 3-Methyl-2-oxobutanoic acid + Acetyl-CoA <=> alpha-Isopropylmalate. alpha-Isopropylmalate + CoA <=> Acetyl-CoA + 3-Methyl-2-oxobutanoic acid + H2O (R01213, EC 2.3.3.13). Catalysed by 2-isopropylmalate synthase: PverR02_25575.
2. alpha-Isopropylmalate => (2R,3S)-3-Isopropylmalate. alpha-Isopropylmalate <=> 2-Isopropylmaleate + H2O (R03968, EC 4.2.1.33). Catalysed by 3-isopropylmalate/(R)-2-methylmalate dehydratase large subunit: PverR02_21550; 3-isopropylmalate/(R)-2-methylmalate dehydratase small subunit: PverR02_21545. Then: (2R,3S)-3-Isopropylmalate <=> 2-Isopropylmaleate + H2O (R04001, EC 4.2.1.33). Catalysed by 3-isopropylmalate/(R)-2-methylmalate dehydratase large subunit: PverR02_21550; 3-isopropylmalate/(R)-2-methylmalate dehydratase small subunit: PverR02_21545.
3. (2R,3S)-3-Isopropylmalate <=> 4-Methyl-2-oxopentanoate. (2R,3S)-3-Isopropylmalate + NAD+ <=> (2S)-2-Isopropyl-3-oxosuccinate + NADH + H+ (R04426, EC 1.1.1.85). Catalysed by 3-isopropylmalate dehydrogenase: PverR02_21535. Then: 4-Methyl-2-oxopentanoate + CO2 <=> (2S)-2-Isopropyl-3-oxosuccinate (R01652). Non-enzymatic.

[Fatty acid biosynthesis, initiation (module M00082, complete in this genome)]
1. Acetyl-CoA <=> Malonyl-CoA. ATP + Acetyl-CoA + HCO3- <=> ADP + Orthophosphate + Malonyl-CoA (R00742, EC 6.4.1.2). Catalysed by acetyl-CoA carboxylase, biotin carboxylase subunit: PverR02_03105; acetyl-CoA carboxylase carboxyl transferase subunit alpha: PverR02_06660; acetyl-CoA carboxylase carboxyl transferase subunit beta: PverR02_21505; acetyl-CoA carboxylase biotin carboxyl carrier protein: PverR02_03110; acetyl-CoA/propionyl-CoA/long-chain acyl-CoA carboxylase, biotin carboxylase, biotin carboxyl carrier protein: PverR02_16525.
2. Malonyl-CoA <=> Malonyl-[acyl-carrier protein]. Malonyl-CoA + Acyl-carrier protein <=> CoA + Malonyl-[acyl-carrier protein] (R01626, EC 2.3.1.39). Catalysed by [acyl-carrier-protein] S-malonyltransferase: PverR02_23900.
3. From the substrate of step 1: Acetyl-CoA <=> Acetyl-[acyl-carrier protein]. Reaction R01624. No gene is listed for this step.
4. Acetyl-[acyl-carrier protein] + Malonyl-[acyl-carrier protein] <=> Acetoacetyl-[acp]. Reaction R04355 (PverR02_02190, PverR02_09355, PverR02_02175, PverR02_23885, PverR02_27120), as in step 1 of module M00083.
Alternative to steps 3-4: Acetyl-CoA + Malonyl-[acyl-carrier protein] <=> Acetoacetyl-[acp]. Acetyl-CoA + Malonyl-[acyl-carrier protein] <=> Acetoacetyl-[acp] + CoA + CO2 (R10707, EC 2.3.1.180). Catalysed by 3-oxoacyl-[acyl-carrier-protein] synthase III: PverR02_08580, PverR02_08595, PverR02_22655.

[dTDP-L-Rha biosynthesis, Glc-1P => dTDP-L-Rha (module M00793, complete in this genome)]
1. D-Glucose 1-phosphate <=> dTDP-glucose. dTTP + D-Glucose 1-phosphate <=> Diphosphate + dTDP-glucose (R02328, EC 2.7.7.24). Catalysed by glucose-1-phosphate thymidylyltransferase: PverR02_01440.
2. dTDP-glucose <=> dTDP-4-oxo-6-deoxy-D-glucose. dTDP-glucose <=> dTDP-4-oxo-6-deoxy-D-glucose + H2O (R06513, EC 4.2.1.46). Catalysed by dTDP-glucose 4,6-dehydratase: PverR02_01445.
3. dTDP-4-oxo-6-deoxy-D-glucose <=> dTDP-4-dehydro-beta-L-rhamnose (R06514, EC 5.1.3.13). Catalysed by dTDP-4-dehydrorhamnose 3,5-epimerase: PverR02_01435.
4. dTDP-4-dehydro-beta-L-rhamnose <=> dTDP-L-rhamnose. dTDP-L-rhamnose + NADP+ <=> dTDP-4-dehydro-beta-L-rhamnose + NADPH + H+ (R02777, EC 1.1.1.133). Catalysed by dTDP-4-dehydrorhamnose reductase: PverR02_01430, PverR02_28160.

[Lipoic acid biosynthesis, plants and bacteria, octanoyl-ACP => dihydrolipoyl-E2/H (module M00881, complete in this genome)]
1. Octanoyl-[acp] <=> [Lipoyl-carrier protein E2]-N6-octanoyl-L-lysine. Octanoyl-[acp] + Lipoyl-carrier protein E2 <=> [Lipoyl-carrier protein E2]-N6-octanoyl-L-lysine + Acyl-carrier protein (R12427, EC 2.3.1.181). Catalysed by lipoyl(octanoyl) transferase: PverR02_27730.
2. [Lipoyl-carrier protein E2]-N6-octanoyl-L-lysine <=> Enzyme N6-(dihydrolipoyl)lysine. [Lipoyl-carrier protein E2]-N6-octanoyl-L-lysine + [Fe-S] cluster scaffold protein carrying a [4Fe-4S]2+ cluster + 2 S-Adenosyl-L-methionine + 2 Reduced [2Fe-2S] ferredoxin + 8 H+ <=> Enzyme N6-(dihydrolipoyl)lysine + [Fe-S] cluster scaffold protein + 2 Hydrogen sulfide + 4 Fe2+ + 2 L-Methionine + 2 5'-Deoxyadenosine + 2 Oxidized [2Fe-2S] ferredoxin (R12423, EC 2.8.1.8). Catalysed by lipoyl synthase: PverR02_27725.
3. From the substrate of step 1: Octanoyl-[acp] <=> [Glycine cleavage system H]-N6-octanoyl-L-lysine. Octanoyl-[acp] + Glycine cleavage system H <=> [Glycine cleavage system H]-N6-octanoyl-L-lysine + Acyl-carrier protein (R12428, EC 2.3.1.181). Catalysed by lipoyl(octanoyl) transferase: PverR02_27730.
4. [Glycine cleavage system H]-N6-octanoyl-L-lysine <=> Dihydrolipoylprotein. [Glycine cleavage system H]-N6-octanoyl-L-lysine + [Fe-S] cluster scaffold protein carrying a [4Fe-4S]2+ cluster + 2 S-Adenosyl-L-methionine + 2 Reduced [2Fe-2S] ferredoxin + 8 H+ <=> Dihydrolipoylprotein + [Fe-S] cluster scaffold protein + 2 Hydrogen sulfide + 4 Fe2+ + 2 L-Methionine + 2 5'-Deoxyadenosine + 2 Oxidized [2Fe-2S] ferredoxin (R12424, EC 2.8.1.8). Catalysed by lipoyl synthase: PverR02_27725.

[Hydroxyproline degradation, trans-4-hydroxy-L-proline => 2-oxoglutarate (module M00948, complete in this genome)]
1. Hydroxyproline <=> cis-4-Hydroxy-D-proline (R03296, EC 5.1.1.8). Catalysed by 4-hydroxyproline epimerase: PverR02_16500.
2. cis-4-Hydroxy-D-proline <=> 1-Pyrroline-4-hydroxy-2-carboxylate. cis-4-Hydroxy-D-proline + Acceptor <=> 1-Pyrroline-4-hydroxy-2-carboxylate + Reduced acceptor (R11428, EC 1.5.99.-). Catalysed by D-hydroxyproline dehydrogenase: PverR02_16510.
3. 1-Pyrroline-4-hydroxy-2-carboxylate <=> 2,5-Dioxopentanoate. 1-Pyrroline-4-hydroxy-2-carboxylate + H2O <=> 2,5-Dioxopentanoate + Ammonia (R02280, EC 3.5.4.22). Catalysed by 1-pyrroline-4-hydroxy-2-carboxylate deaminase: PverR02_16505.
4. 2,5-Dioxopentanoate <=> 2-Oxoglutarate. 2,5-Dioxopentanoate + NADP+ + H2O <=> 2-Oxoglutarate + NADPH + H+ (R00264, EC 1.2.1.26, 1.2.1.3). Catalysed by aldehyde dehydrogenase (NAD+): PverR02_09980, PverR02_12275, PverR02_20760; 2,5-dioxopentanoate dehydrogenase: PverR02_12690.

[Guanine ribonucleotide degradation, GMP => Urate (module M00959, complete in this genome)]
1. GMP <=> Guanosine. GMP + H2O <=> Guanosine + Orthophosphate (R01227, EC 3.1.3.5, 3.1.3.-). Catalysed by 5'-nucleotidase: PverR02_08830; 5'/3'-nucleotidase: PverR02_06720; GMP/IMP 5'-nucleotidase: PverR02_01400.
2. Guanosine <=> Guanine. Guanosine + Orthophosphate <=> Guanine + alpha-D-Ribose 1-phosphate (R02147, EC 2.4.2.1). Catalysed by purine-nucleoside/S-methyl-5'-thioadenosine phosphorylase / adenosine deaminase: PverR02_03500, PverR02_04170; purine/pyrimidine-nucleoside phosphorylase: PverR02_22390.
3. Guanine <=> Xanthine. Guanine + H2O <=> Xanthine + Ammonia (R01676, EC 3.5.4.3). Catalysed by guanine deaminase: PverR02_23345.
4. Xanthine <=> Urate. Reaction R02103 (PverR02_23330, PverR02_23335), as in step 7 of module M00958.

[UDP-MurNAc biosynthesis, anhMurNAc => UDP-MurNAc (module M00996, complete in this genome)]
1. 1,6-Anhydro-N-acetyl-beta-muramate <=> N-Acetylmuramic acid 6-phosphate. ATP + 1,6-Anhydro-N-acetyl-beta-muramate + H2O <=> ADP + N-Acetylmuramic acid 6-phosphate (R12755, EC 2.7.1.170). Catalysed by anhydro-N-acetylmuramic acid kinase: PverR02_28485.
2. N-Acetylmuramic acid 6-phosphate <=> N-Acetylmuramate. N-Acetylmuramic acid 6-phosphate + H2O <=> N-Acetylmuramate + Orthophosphate (R11785, EC 3.1.3.105). Catalysed by N-acetyl-D-muramate 6-phosphate phosphatase: PverR02_08475.
3. N-Acetylmuramate <=> N-Acetylmuramic acid alpha-1-phosphate. N-Acetylmuramate + ATP <=> N-Acetylmuramic acid alpha-1-phosphate + ADP (R11024, EC 2.7.1.221). Catalysed by N-acetylmuramate 1-kinase: PverR02_28625.
4. N-Acetylmuramic acid alpha-1-phosphate <=> UDP-N-acetylmuramate. N-Acetylmuramic acid alpha-1-phosphate + UTP <=> UDP-N-acetylmuramate + Diphosphate (R11025, EC 2.7.7.99). Catalysed by N-acetyl-alpha-D-muramate 1-phosphate uridylyltransferase: PverR02_28620.

[Serine biosynthesis, glycerate-3P => serine (module M00020, complete in this genome)]
1. 3-Phospho-D-glycerate <=> 3-Phosphonooxypyruvate. 3-Phospho-D-glycerate + NAD+ <=> 3-Phosphonooxypyruvate + NADH + H+ (R01513, EC 1.1.1.95). Catalysed by D-3-phosphoglycerate dehydrogenase / 2-oxoglutarate reductase: PverR02_29860.
2. 3-Phosphonooxypyruvate <=> O-Phospho-L-serine. O-Phospho-L-serine + 2-Oxoglutarate <=> 3-Phosphonooxypyruvate + L-Glutamate (R04173, EC 2.6.1.52). Catalysed by phosphoserine aminotransferase: PverR02_08500.
3. O-Phospho-L-serine <=> L-Serine. O-Phospho-L-serine + H2O <=> L-Serine + Orthophosphate (R00582, EC 3.1.3.3). Catalysed by phosphoserine phosphatase: PverR02_02555; phosphoserine / homoserine phosphotransferase: PverR02_23585.

[Phenylalanine biosynthesis, chorismate => phenylpyruvate => phenylalanine (module M00024, complete in this genome)]
1. Chorismate <=> Prephenate (R01715, EC 5.4.99.5). Catalysed by chorismate mutase: PverR02_01765; chorismate mutase / prephenate dehydratase: PverR02_08505.
2. Prephenate <=> Phenylpyruvate. Prephenate <=> Phenylpyruvate + H2O + CO2 (R01373, EC 4.2.1.51, 4.2.1.91). Catalysed by cyclohexadienyl dehydratase: PverR02_07745; chorismate mutase / prephenate dehydratase: PverR02_08505.
3. Phenylpyruvate <=> L-Phenylalanine. L-Phenylalanine + 2-Oxoglutarate <=> Phenylpyruvate + L-Glutamate (R00694, EC 2.6.1.1, 2.6.1.57, 2.6.1.9). Catalysed by aspartate aminotransferase: PverR02_22715; histidinol-phosphate aminotransferase: PverR02_04800, PverR02_08510, PverR02_26145; aromatic-amino-acid transaminase: PverR02_21640.

[Tyrosine biosynthesis, chorismate => arogenate => tyrosine (module M00040, complete in this genome)]
1. Chorismate <=> Prephenate. Reaction R01715 (PverR02_01765, PverR02_08505), as in step 1 of module M00024.
2. Prephenate <=> L-Arogenate. Oxaloacetate + L-Arogenate <=> L-Aspartate + Prephenate (R01731, EC 2.6.1.57). Catalysed by aromatic-amino-acid transaminase: PverR02_21640.
3. L-Arogenate <=> L-Tyrosine. L-Arogenate + NAD+ <=> L-Tyrosine + CO2 + NADH + H+ (R00732, EC 1.3.1.43). Catalysed by cyclohexadieny/prephenate dehydrogenase / 3-phosphoshikimate 1-carboxyvinyltransferase: PverR02_08515.

[Proline biosynthesis, glutamate => proline (module M00015, complete in this genome)]
1. L-Glutamate <=> L-Glutamyl 5-phosphate. ATP + L-Glutamate <=> ADP + L-Glutamyl 5-phosphate (R00239, EC 2.7.2.11). Catalysed by glutamate 5-kinase: PverR02_26340.
2. L-Glutamyl 5-phosphate <=> L-Glutamate 5-semialdehyde. L-Glutamate 5-semialdehyde + Orthophosphate + NADP+ <=> L-Glutamyl 5-phosphate + NADPH + H+ (R03313, EC 1.2.1.41). Catalysed by glutamate-5-semialdehyde dehydrogenase: PverR02_27780.
3. L-Glutamate 5-semialdehyde <=> (S)-1-Pyrroline-5-carboxylate. L-Glutamate 5-semialdehyde <=> (S)-1-Pyrroline-5-carboxylate + H2O (R03314). Non-enzymatic.
4. (S)-1-Pyrroline-5-carboxylate <=> L-Proline. L-Proline + NADP+ <=> (S)-1-Pyrroline-5-carboxylate + NADPH + H+ (R01251, EC 1.5.1.2). Catalysed by pyrroline-5-carboxylate reductase: PverR02_11895, PverR02_29545.

[UDP-Glc biosynthesis, Glc => UDP-Glc (module M00549, complete in this genome)]
1. alpha-D-Glucose <=> alpha-D-Glucose 6-phosphate. ATP + alpha-D-Glucose <=> ADP + alpha-D-Glucose 6-phosphate (R01786, EC 2.7.1.2). Catalysed by glucokinase: PverR02_25155.
2. alpha-D-Glucose 6-phosphate <=> D-Glucose 1-phosphate. D-Glucose 1-phosphate <=> alpha-D-Glucose 6-phosphate (R00959, EC 5.4.2.2). Catalysed by phosphoglucomutase: PverR02_14870; phosphomannomutase / phosphoglucomutase: PverR02_30605.
3. D-Glucose 1-phosphate <=> UDP-glucose. UTP + D-Glucose 1-phosphate <=> Diphosphate + UDP-glucose (R00289, EC 2.7.7.9). Catalysed by UTP--glucose-1-phosphate uridylyltransferase: PverR02_16260.

[Betaine biosynthesis, choline => betaine (module M00555, complete in this genome)]
1. Choline <=> Betaine aldehyde. Choline + Acceptor <=> Betaine aldehyde + Reduced acceptor (R01025, EC 1.1.99.1). Catalysed by choline dehydrogenase: PverR02_29170.
2. Betaine aldehyde <=> Betaine. Betaine aldehyde + NAD+ + H2O <=> Betaine + NADH + 2 H+ (R02565, EC 1.2.1.8). Catalysed by betaine-aldehyde dehydrogenase: PverR02_07695, PverR02_29165. Alternatively: Betaine aldehyde + NADP+ + H2O <=> Betaine + NADPH + 2 H+ (R02566, EC 1.2.1.8). Catalysed by betaine-aldehyde dehydrogenase: PverR02_07695, PverR02_29165.

[Dissimilatory nitrate reduction, nitrate => ammonia (module M00530, complete in this genome)]
1. Nitrate <=> Nitrite. Reaction R00798 (PverR02_18465, PverR02_18460, PverR02_18450), as in step 1 of module M00529. Alternatively: Nitrate + Hydroquinone <=> Nitrite + Quinone + H2O (R09497, EC 1.7.5.1). Catalysed by nitrate reductase / nitrite oxidoreductase, alpha subunit: PverR02_18465; nitrate reductase / nitrite oxidoreductase, beta subunit: PverR02_18460; nitrate reductase gamma subunit: PverR02_18450.
2. Nitrite <=> Ammonia. Ammonia + 3 NAD+ + 2 H2O <=> Nitrite + 3 NADH + 3 H+ (R00787, EC 1.7.1.15). Catalysed by nitrite reductase (NADH) large subunit: PverR02_17060; nitrite reductase (NADH) small subunit: PverR02_17055.

[Phosphatidylethanolamine (PE) biosynthesis, PA => PS => PE (module M00093, complete in this genome)]
1. Phosphatidate <=> CDP-diacylglycerol. CTP + Phosphatidate <=> Diphosphate + CDP-diacylglycerol (R01799, EC 2.7.7.41). Catalysed by phosphatidate cytidylyltransferase: PverR02_06605, PverR02_31265.
2. CDP-diacylglycerol <=> Phosphatidylserine. CDP-diacylglycerol + L-Serine <=> CMP + Phosphatidylserine (R01800, EC 2.7.8.8). Catalysed by CDP-diacylglycerol---serine O-phosphatidyltransferase: pssA (PverR02_14160); CDP-diacylglycerol---serine O-phosphatidyltransferase: PverR02_26600.
3. Phosphatidylserine <=> Phosphatidylethanolamine. Phosphatidylserine <=> Phosphatidylethanolamine + CO2 (R02055, EC 4.1.1.65). Catalysed by phosphatidylserine decarboxylase: PverR02_02560.

[Arginine biosynthesis, ornithine => arginine (module M00844, complete in this genome)]
1. Carbamoyl phosphate + L-Ornithine <=> L-Citrulline. Carbamoyl phosphate + L-Ornithine <=> Orthophosphate + L-Citrulline (R01398, EC 2.1.3.3). Catalysed by ornithine carbamoyltransferase: PverR02_05960, PverR02_24780.
2. L-Citrulline + L-Aspartate <=> N-(L-Arginino)succinate. ATP + L-Citrulline + L-Aspartate <=> AMP + Diphosphate + N-(L-Arginino)succinate (R01954, EC 6.3.4.5). Catalysed by argininosuccinate synthase: PverR02_06015.
3. N-(L-Arginino)succinate <=> L-Arginine + Fumarate. N-(L-Arginino)succinate <=> Fumarate + L-Arginine (R01086, EC 4.3.2.1). Catalysed by argininosuccinate lyase: PverR02_30340.

[D-Arginine racemization, D-arginine => L-arginine (module M00947, complete in this genome)]
1. D-Arginine <=> 5-Guanidino-2-oxopentanoate. D-Arginine + Acceptor + H2O <=> 5-Guanidino-2-oxopentanoate + Ammonia + Reduced acceptor (R11018, EC 1.4.99.6). Catalysed by D-arginine dehydrogenase: PverR02_12345.
2. 5-Guanidino-2-oxopentanoate <=> L-Arginine. 5-Guanidino-2-oxopentanoate + NADH + H+ + Ammonia <=> L-Arginine + NAD+ + H2O (R11031, EC 1.4.1.25). Catalysed by L-arginine dehydrogenase: PverR02_12350. Alternatively: 5-Guanidino-2-oxopentanoate + NADPH + H+ + Ammonia <=> L-Arginine + NADP+ + H2O (R11032, EC 1.4.1.25). Catalysed by L-arginine dehydrogenase: PverR02_12350.

[GDP-Man biosynthesis, Fru-6P => GDP-Man (module M01000, complete in this genome)]
1. D-Fructose 6-phosphate <=> D-Mannose 6-phosphate. D-Mannose 6-phosphate <=> D-Fructose 6-phosphate (R00772, EC 5.3.1.8). Catalysed by mannose-1-phosphate guanylyltransferase / mannose-6-phosphate isomerase: PverR02_05170, PverR02_10270.
2. D-Mannose 6-phosphate <=> D-Mannose 1-phosphate (R01818, EC 5.4.2.8). Catalysed by phosphomannomutase / phosphoglucomutase: PverR02_30605.
3. D-Mannose 1-phosphate <=> GDP-mannose. GTP + D-Mannose 1-phosphate <=> Diphosphate + GDP-mannose (R00885, EC 2.7.7.13). Catalysed by mannose-1-phosphate guanylyltransferase: PverR02_12985; mannose-1-phosphate guanylyltransferase / mannose-6-phosphate isomerase: PverR02_05170, PverR02_10270.

[Cysteine biosynthesis, serine => cysteine (module M00021, complete in this genome)]
1. L-Serine <=> O-Acetyl-L-serine. L-Serine + Acetyl-CoA <=> O-Acetyl-L-serine + CoA (R00586, EC 2.3.1.30). Catalysed by serine O-acetyltransferase: PverR02_01240, PverR02_23500, PverR02_25675.
2. O-Acetyl-L-serine + Hydrogen sulfide <=> L-Cysteine. O-Acetyl-L-serine + Hydrogen sulfide <=> L-Cysteine + Acetate (R00897, EC 2.5.1.47). Catalysed by cysteine synthase: PverR02_06860, PverR02_07850, PverR02_23495.

[Glutathione biosynthesis, glutamate => glutathione (module M00118, complete in this genome)]
1. L-Glutamate <=> gamma-L-Glutamyl-L-cysteine. ATP + L-Glutamate + L-Cysteine <=> ADP + Orthophosphate + gamma-L-Glutamyl-L-cysteine (R00894, EC 6.3.2.2). Catalysed by glutamate---cysteine ligase: PverR02_01280.
2. gamma-L-Glutamyl-L-cysteine <=> Glutathione. ATP + gamma-L-Glutamyl-L-cysteine + Glycine <=> ADP + Orthophosphate + Glutathione (R00497, EC 6.3.2.3). Catalysed by glutathione synthase: PverR02_29490.

[Benzene degradation, benzene => catechol (module M00548, complete in this genome)]
1. Benzene <=> Phenol. Benzene + Oxygen + NADH + H+ <=> Phenol + NAD+ + H2O (R10042, EC 1.14.13.244). Catalysed by phenol/toluene 2-monooxygenase (NADH) P3/A3: PverR02_14670; phenol/toluene 2-monooxygenase (NADH) P1/A1: PverR02_14660; phenol/toluene 2-monooxygenase (NADH) P2/A2: PverR02_14665; phenol/toluene 2-monooxygenase (NADH) P4/A4: PverR02_14675; phenol/toluene 2-monooxygenase (NADH) P5/A5: PverR02_14680; phenol/toluene 2-monooxygenase (NADH) P0/A0: PverR02_14655.
2. Phenol <=> Catechol. Phenol + Oxygen + NADH + H+ <=> Catechol + NAD+ + H2O (R10043, EC 1.14.13.244). Catalysed by phenol/toluene 2-monooxygenase (NADH) P3/A3: PverR02_14670; phenol/toluene 2-monooxygenase (NADH) P1/A1: PverR02_14660; phenol/toluene 2-monooxygenase (NADH) P2/A2: PverR02_14665; phenol/toluene 2-monooxygenase (NADH) P4/A4: PverR02_14675; phenol/toluene 2-monooxygenase (NADH) P5/A5: PverR02_14680; phenol/toluene 2-monooxygenase (NADH) P0/A0: PverR02_14655.
